1206733.4 (emmamglass/ProbioticsAndWomensHealth): Aminobenzoate degradation
Organism: Nocardia niigatensis NBRC 100131
13 reactions and 25 genes.
The model file names no subsystems; reactions are grouped by the subsystem or pathway that their identifiers have in BiGG, VMH, KEGG or MetaCyc, so a group may be only a fragment of its pathway.
The model names genes by KEGG entries, such as cig:E7741_04570. These are probably homologs, not this organism's own genes.

- Nitrobenzol + NADPH + H+ ⇌ Nitrosobenzene + H2O + NADP in the cytosol. nitrosobenzene:NADP+ oxidoreductase (EC 1.7.1.-), encoded by ag:AAK26512.
- NADPH + H+ + Nitrosobenzene ⇌ N-Hydroxyarylamine + NADP in the cytosol. hydroxylaminobenzene:NADP+ oxidoreductase (EC 1.7.1.-), encoded by ag:AAK26512.
- 4-Hydroxy-5-methoxy-1,3-benzenedicarboxylate + H+ → Vanillate + CO2 in the cytosol. 5-carboxyvanillate 5-carboxy-lyase (vanillate-forming), encoded by cig:E7741_04570.
- NADH + O2 + H+ + Vanillate → Protocatechuate + H2O + NAD + Formaldehyde in the cytosol. vanillate:oxygen oxidoreductase (demethylating) (EC 1.14.13.82), encoded by cser:CCO03_00410 or lcp:LC55x_5412 or mmt:Metme_3553 or mpq:ABA45_16005.
- Vanillin + H2O + NAD ⇌ NADH + 2 H+ + Vanillate in the cytosol. vanillin:NAD oxidoreductase (EC 1.2.1.67), encoded by pstg:E8M01_18255 or phr:C6569_00880.
- Benzamide + H2O → NH3 + Benzoate in the cytosol. Acylamide aminohydrolase (EC 3.5.1.4), encoded by nah:F5544_36215 or nsr:NS506_00343 or vei:Veis_0353 or lagg:B0E33_10030 or mvq:MYVA_1393 or brk:CWS35_19180 or nsr:NS506_04197.
- Cyanobenzene + 2 H2O ⇌ NH3 + Benzoate in the cytosol. Nitrile aminohydrolase (EC 3.5.5.1), encoded by nsr:NS506_07492 or nsr:NS506_07490.
- (S)-Mandelate + FMN ⇌ Benzoylformate + FMNH2 in the cytosol. (S)-2-Hydroxy-2-Phenylacetate:Acceptor 2-Oxidoreductase (EC 1.1.99.31), encoded by bhm:D558_0941.
- Thiobenzamide + NADPH + O2 + H+ ⇌ Thiobenzamide S-oxide + H2O + NADP in the cytosol. rxn07627 (EC 1.14.13.-), encoded by nad:NCTC11293_04328 or nsr:NS506_07120 or nsr:NS506_05191.
- Thiobenzamide S-oxide + NADPH + O2 + H+ ⇌ Thiobenzamide S,S-dioxide + H2O + NADP in the cytosol. rxn07628 (EC 1.14.13.-), encoded by nad:NCTC11293_04328 or nsr:NS506_07120 or nsr:NS506_05191.
- 4-Hydroxybenzoate + H+ → Phenol + CO2 in the cytosol. 4-Hydroxybenzoate Carboxy-Lyase (Phenol-Forming) (EC 4.1.1.61), encoded by din:Selin_2041 or cai:Caci_3656.
- PNP + NADH + O2 + H+ ⇌ 4-Nitrocatechol + H2O + NAD in the cytosol. 4-nitrophenol,NADH:oxygen oxidoreductase (2-hydroxylating) (EC 1.14.13.29), encoded by rxy:Rxyl_1858.
- Benzoyl phosphate + H2O → Phosphate + H+ + Benzoate in the cytosol. Benzoyl phosphate phosphohydrolase (EC 3.6.1.7), encoded by nsr:NS506_06496.

Genes: ag:AAK26512, cig:E7741_04570, nah:F5544_36215, nsr:NS506_00343, vei:Veis_0353, lagg:B0E33_10030, mvq:MYVA_1393, brk:CWS35_19180, nsr:NS506_04197, bhm:D558_0941, nsr:NS506_07492, nsr:NS506_07490, nad:NCTC11293_04328, nsr:NS506_07120, nsr:NS506_05191, cser:CCO03_00410, lcp:LC55x_5412, mmt:Metme_3553, mpq:ABA45_16005, din:Selin_2041, cai:Caci_3656, rxy:Rxyl_1858, pstg:E8M01_18255, phr:C6569_00880, nsr:NS506_06496